Estrogen metabolism in Homo sapiens
Subsystem of Generic genome-scale metabolic model of Homo sapiens (QuantitativeBiology/ai-hackathon-humangem), a genome-scale metabolic model of Homo sapiens. It holds 66 reactions and 65 genes.

- 2 H+ + O2 + testosterone -> 19-hydroxytestosterone + H2O in the cytosol. cytochrome P450 (testosterone) (EC 1.14.14.1), encoded by CYP19A1. PMID 34095690.
- 19-hydroxytestosterone + 2 H+ + O2 -> 19-oxo-testosterone + 2 H2O in the cytosol. cytochrome P450 (19-hydroxytestosterone) (EC 1.14.14.1), encoded by CYP19A1. PMID 34095690.
- 19-oxo-testosterone + NADPH + O2 -> estradiol-17beta + formate + H2O + NADP+ in the cytosol. cytochrome P450 (19-oxo-testosterone) (EC 1.14.14.1), encoded by CYP19A1. PMID 34095690.
- estrone + H+ + NADPH <-> estradiol-17beta + NADP+ in the cytosol. Estradiol-17beta:NADP+ 17-oxidoreductase (EC 1.1.1.62), encoded by HSD17B6 or HSD17B2 or HSD17B1 or HSD17B7 or HSD17B12 or HSD17B11 or HSD17B8. PMID 19027824.
- estradiol-17beta + H+ + NADPH + O2 -> 2-hydroxyestradiol-17beta + H2O + NADP+ in the cytosol. unspecific monooxygenase (estradiol-17beta) (EC 1.14.14.1), encoded by CYP3A43 or CYP2D6 or CYP3A5 or CYP2C18 or CYP2E1 or CYP2J2 or CYP19A1 or CYP1B1 or CYP2C9 or CYP2C8 or CYP1A1 or CYP1A2 or CYP4B1 or CYP3A4 or CYP3A7 or CYP2C19 or CYP2S1 or CYP4F11 or CYP4Z1 or CYP4F12 or CYP2B6 or CYP2F1 or CYP2A13 or CYP2A7 or CYP2A6. PMID 9380738.
- 2-hydroxy-3-methoxy-17beta-estradiol + H+ + SAH <-> 2-hydroxyestradiol-17beta + SAM in the cytosol. catechol O-methyltransferase (2-hydroxy-3-methoxy-17beta-estradiol) (EC 2.1.1.6), encoded by COMT or LRRC51. PMID 9380738, 11559542, 9380738, 11559542, 11559542, 9380738, 9380738, 11559542.
- 2-hydroxyestradiol-17beta + SAM <-> 2-methoxyestradiol-17beta + H+ + SAH in the cytosol. catechol O-methyltransferase (2-hydroxyestradiol-17beta) (EC 2.1.1.6), encoded by COMT or LRRC51. PMID 11559542.
- 17beta-estradiol-2,3-semiquinone + 2 H2O <-> 2-hydroxyestradiol-17beta + H+ + H2O2 in the cytosol. peroxidase (17beta-estradiol-2,3-semiquinone) (EC 1.11.1.7, 1.11.1.8, 1.11.2.2), encoded by MPO or TPO or PRDX6 or EPX or LPO.
- estradiol-17beta + H+ + NADPH + O2 -> 4-hydroxy-17beta-estradiol + H2O + NADP+ in the cytosol. cytochrome P450 (estradiol-17beta) (EC 1.14.14.55), encoded by CYP3A4. PMID 1449532, 9380738, 9380738, 1449532, 1449532, 9380738, 9380738, 1449532.
- 4-hydroxy-17beta-estradiol + SAM <-> 4-methoxy-17beta-estradiol + H+ + SAH in the cytosol. catechol O-methyltransferase (4-hydroxy-17beta-estradiol) (EC 2.1.1.6), encoded by COMT or LRRC51. PMID 9380738, 11559542, 11559542, 11559542, 11559542, 9380738, 9380738, 9380738.
- 17beta-estradiol-3,4-semiquinone + 2 H2O <-> 4-hydroxy-17beta-estradiol + H2O2 in the cytosol. peroxidase (17beta-estradiol-3,4-semiquinone) (EC 1.11.1.7, 1.11.1.8, 1.11.2.2), encoded by MPO or TPO or PRDX6 or EPX or LPO.
- 4-androstene-3,17-dione + 2 H+ + O2 -> 19-hydroxyandrostenedione + H2O in the cytosol. 19-hydroxyandrostenedione,NADPH-hemoprotein reductase:oxygen 19-oxidoreductase (EC 1.14.14.1), encoded by CYP19A1. PMID 34095690.
- 19-hydroxyandrostenedione + 2 H+ + O2 -> 19-oxoandrostenedione + 2 H2O in the cytosol. cytochrome P450 (19-hydroxyandrostenedione) (EC 1.14.14.1), encoded by CYP19A1. PMID 34095690.
- 19-oxoandrostenedione + NADPH + O2 -> estrone + formate + H2O + NADP+ in the cytosol. cytochrome P450 (19-oxoandrostenedione) (EC 1.14.14.1), encoded by CYP19A1. PMID 34095690.
- estrone + PAPS -> estrone 3-sulfate + H+ + PAP in the cytosol. 3'-Phosphoadenylylsulfate:estrone 3-sulfotransferase (EC 2.8.2.4), encoded by SULT1E1 or SULT1A1 or SULT1A3.
- estrone 3-sulfate + H2O -> estrone + H+ + sulfate in the cytosol. Estrone 3-sulfate sulfohydrolase (EC 3.1.6.1, 3.1.6.2), encoded by STS. PMID 37951289.
- estrone + H+ + NADPH + O2 -> 4-hydroxyestrone + H2O + NADP+ in the cytosol. cytochrome P450 (estrone) (EC 1.14.14.55), encoded by CYP3A4. PMID 9380738, 1449532, 9380738, 9380738, 9380738, 1449532, 1449532, 1449532.
- 4-hydroxyestrone + SAM <-> 4-methoxyestrone + H+ + SAH in the cytosol. catechol O-methyltransferase (4-hydroxyestrone) (EC 2.1.1.6), encoded by COMT or LRRC51. PMID 9380738, 11559542, 11559542, 11559542, 9380738, 11559542, 9380738, 9380738.
- 4-hydroxyestrone + H+ + H2O2 <-> estrone-3,4-semiquinone + 2 H2O in the cytosol. peroxidase (4-hydroxyestrone) (EC 1.11.1.7, 1.11.1.8, 1.11.2.2), encoded by MPO or TPO or PRDX6 or EPX or LPO.
- estrone-3,4-semiquinone + O2 -> estrone-3,4-quinone + H+ + O2- in the cytosol. estrone-3,4-semiquinone to estrone-3,4-quinone conversion, no gene assigned. PMID 9380738, 9380738, 9380738.
- 4-hydroxyestrone-2-S-glutathione <-> estrone-3,4-quinone + GSH in the cytosol. glutathione transferase (4-hydroxyestrone-2-S-glutathione) (EC 2.5.1.18), encoded by MGST1 or GSTO2 or GSTP1 or MGST2 or GSTZ1 or GSTT2B or GSTM1 or GSTM5 or GSTM3 or MGST3 or GSTO1 or HPGDS or GSTM4 or GSTA4 or GSTA3 or GSTA5 or GSTK1 or GSTM2 or GSTA1 or GSTA2. PMID 9380738, 12119004, 12119004, 12119004, 9380738, 12119004, 9380738, 9380738.
- 2-hydroxyestrone-1-S-glutathione <-> estrone-2,3-quinone + GSH in the cytosol. glutathione transferase (2-hydroxyestrone-1-S-glutathione) (EC 2.5.1.18), encoded by MGST1 or GSTO2 or GSTP1 or MGST2 or GSTZ1 or GSTT2B or GSTM1 or GSTM5 or GSTM3 or MGST3 or GSTO1 or HPGDS or GSTM4 or GSTA4 or GSTA3 or GSTA5 or GSTK1 or GSTM2 or GSTA1 or GSTA2. PMID 9380738, 12119004, 12119004, 12119004, 12119004, 9380738, 9380738, 9380738.
- 2-hydroxyestrone-4-S-glutathione <-> estrone-2,3-quinone + GSH in the cytosol. glutathione transferase (2-hydroxyestrone-4-S-glutathione) (EC 2.5.1.18), encoded by MGST1 or GSTO2 or GSTP1 or MGST2 or GSTZ1 or GSTT2B or GSTM1 or GSTM5 or GSTM3 or MGST3 or GSTO1 or HPGDS or GSTM4 or GSTA4 or GSTA3 or GSTA5 or GSTK1 or GSTM2 or GSTA1 or GSTA2. PMID 9380738.
- 17beta-estradiol-3,4-quinone + GSH <-> 4-hydroxy-17beta-estradiol-2-S-glutathione in the cytosol. glutathione transferase (17beta-estradiol-3,4-quinone) (EC 2.5.1.18), encoded by MGST1 or GSTO2 or GSTP1 or MGST2 or GSTZ1 or GSTT2B or GSTM1 or GSTM5 or GSTM3 or MGST3 or GSTO1 or HPGDS or GSTM4 or GSTA4 or GSTA3 or GSTA5 or GSTK1 or GSTM2 or GSTA1 or GSTA2. PMID 12119004, 9380738, 9380738, 12119004, 9380738, 12119004, 9380738, 12119004.
- 17beta-estradiol-2,3-quinone + GSH <-> 2-hydroxy-17beta-estradiol-4-S-glutathione in the cytosol. glutathione transferase (17beta-estradiol-2,3-quinone) (EC 2.5.1.18), encoded by MGST1 or GSTO2 or GSTP1 or MGST2 or GSTZ1 or GSTT2B or GSTM1 or GSTM5 or GSTM3 or MGST3 or GSTO1 or HPGDS or GSTM4 or GSTA4 or GSTA3 or GSTA5 or GSTK1 or GSTM2 or GSTA1 or GSTA2. PMID 9705753.
- 17beta-estradiol-2,3-quinone + GSH <-> 2-hydroxy-17beta-estradiol-1-S-glutathione in the cytosol. glutathione transferase (17beta-estradiol-2,3-quinone) (EC 2.5.1.18), encoded by MGST1 or GSTO2 or GSTP1 or MGST2 or GSTZ1 or GSTT2B or GSTM1 or GSTM5 or GSTM3 or MGST3 or GSTO1 or HPGDS or GSTM4 or GSTA4 or GSTA3 or GSTA5 or GSTK1 or GSTM2 or GSTA1 or GSTA2. PMID 9380738.
- estrone + H+ + NADPH + O2 -> 16alpha-hydroxyestrone + H2O + NADP+ in the cytosol. unspecific monooxygenase (estrone) (EC 1.14.14.1), encoded by CYP3A43 or CYP2D6 or CYP3A5 or CYP2E1 or CYP2J2 or CYP19A1 or CYP1B1 or CYP2C9 or CYP2C8 or CYP1A1 or CYP1A2 or CYP4B1 or CYP2U1 or CYP3A4 or CYP3A7 or CYP2C19 or CYP2S1 or CYP4F11 or CYP4F8 or CYP2B6 or CYP2F1 or CYP2A13 or CYP2A7 or CYP2A6. PMID 12038704, 10337002.
- estrone + H+ + NADPH + O2 -> 2-hydroxyestrone + H2O + NADP+ in the cytosol. cytochrome P450 (estrone) (EC 1.14.14.55), encoded by CYP3A4. PMID 9380738, 1449532, 9380738, 1449532, 9380738, 1449532, 9380738, 1449532.
- 2-hydroxyestrone + SAM <-> 2-methoxyestrone + H+ + SAH in the cytosol. S-adenosyl-L-methionine:2-Hydroxyestrone O-methyltransferase (EC 2.1.1.6), encoded by COMT or LRRC51. PMID 11559542, 9380738, 11559542, 9380738, 9380738, 11559542, 11559542, 9380738.
- 2-hydroxy-3-methoxyestrone + H+ + SAH <-> 2-hydroxyestrone + SAM in the cytosol. catechol O-methyltransferase (2-hydroxy-3-methoxyestrone) (EC 2.1.1.6), encoded by COMT or LRRC51. PMID 9380738, 9380738, 11559542, 11559542, 9380738, 9380738, 11559542, 11559542.
- 2-hydroxyestrone + H+ + H2O2 <-> estrone-2,3-semiquinone + 2 H2O in the cytosol. peroxidase (2-hydroxyestrone) (EC 1.11.1.7, 1.11.1.8, 1.11.2.2), encoded by MPO or TPO or PRDX6 or EPX or LPO.
- estrone-2,3-semiquinone + O2 -> estrone-2,3-quinone + H+ + O2- in the cytosol. estrone-2,3-semiquinone to estrone-2,3-quinone conversion, no gene assigned. PMID 9380738, 9380738, 9380738.
- estradiol-17beta + H+ + NADPH + O2 -> 2-hydroxyestradiol-17beta + H2O + NADP+ in the endoplasmic reticulum. unspecific monooxygenase (estradiol-17beta) (EC 1.14.14.1), encoded by CYP3A43 or CYP2D6 or CYP3A5 or CYP2E1 or CYP19A1 or CYP1B1 or CYP2C9 or CYP2C8 or CYP1A1 or CYP1A2 or CYP4B1 or CYP2U1 or CYP3A4 or CYP3A7 or CYP2C19 or CYP2S1 or CYP4F11 or CYP4Z1 or CYP4F12 or CYP4F8 or CYP2B6 or CYP2F1 or CYP2A13 or CYP2A7 or CYP2A6. PMID 9380738.
- estradiol-17beta + H+ + NADPH + O2 -> 4-hydroxy-17beta-estradiol + H2O + NADP+ in the endoplasmic reticulum. cytochrome P450 (estradiol-17beta) (EC 1.14.14.55), encoded by CYP3A4. PMID 1449532, 9380738, 9380738, 1449532, 1449532, 9380738, 9380738, 1449532.
- estrone + H+ + NADPH + O2 -> 4-hydroxyestrone + H2O + NADP+ in the lysosome. cytochrome P450 (estrone) (EC 1.14.14.55), encoded by CYP3A4. PMID 9380738, 1449532, 9380738, 9380738, 9380738, 1449532, 1449532, 1449532.
- 4-hydroxyestrone + H+ + H2O2 <-> estrone-3,4-semiquinone + 2 H2O in the lysosome. peroxidase (4-hydroxyestrone) (EC 1.11.1.7, 1.11.1.8, 1.11.2.2), encoded by MPO or PRDX6 or EPX or LPO.
- estrone + H+ + NADPH + O2 -> 4-hydroxyestrone + H2O + NADP+ in the endoplasmic reticulum. cytochrome P450 (estrone) (EC 1.14.14.55), encoded by CYP3A4. PMID 9380738, 1449532, 9380738, 9380738, 9380738, 1449532, 1449532, 1449532.
- 4-hydroxyestrone + H+ + H2O2 <-> estrone-3,4-semiquinone + 2 H2O in the endoplasmic reticulum. peroxidase (4-hydroxyestrone) (EC 1.11.1.7, 1.11.1.8, 1.11.2.2), encoded by MPO or TPO or PRDX6 or EPX or LPO.
- estrone + H+ + NADPH + O2 -> 16alpha-hydroxyestrone + H2O + NADP+ in the endoplasmic reticulum. unspecific monooxygenase (estrone) (EC 1.14.14.1), encoded by CYP3A43 or CYP2D6 or CYP3A5 or CYP2C18 or CYP2E1 or CYP2J2 or CYP19A1 or CYP1B1 or CYP2C9 or CYP2C8 or CYP1A1 or CYP1A2 or CYP4B1 or CYP3A4 or CYP3A7 or CYP2C19 or CYP2S1 or CYP4F11 or CYP4Z1 or CYP2B6 or CYP2F1 or CYP2A13 or CYP2A7 or CYP2A6. PMID 12038704, 10337002.
- estrone + H+ + NADPH + O2 -> 2-hydroxyestrone + H2O + NADP+ in the lysosome. cytochrome P450 (estrone) (EC 1.14.14.55), encoded by CYP3A4. PMID 9380738, 1449532, 9380738, 1449532, 9380738, 1449532, 9380738, 1449532.
- 2-hydroxyestrone + H+ + H2O2 <-> estrone-2,3-semiquinone + 2 H2O in the lysosome. peroxidase (2-hydroxyestrone) (EC 1.11.1.7, 1.11.1.8, 1.11.2.2), encoded by MPO or TPO or PRDX6 or EPX or LPO.
- estrone + H+ + NADPH + O2 -> 2-hydroxyestrone + H2O + NADP+ in the endoplasmic reticulum. cytochrome P450 (estrone) (EC 1.14.14.55), encoded by CYP3A4. PMID 9380738, 1449532, 9380738, 1449532, 9380738, 1449532, 9380738, 1449532.
- 2-hydroxyestrone + SAM <-> 2-methoxyestrone + H+ + SAH in the endoplasmic reticulum. S-adenosyl-L-methionine:2-Hydroxyestrone O-methyltransferase (EC 2.1.1.6), encoded by COMT or LRRC51. PMID 11559542, 9380738, 11559542, 9380738, 9380738, 11559542, 11559542, 9380738.
- 2-hydroxyestrone + H+ + H2O2 <-> estrone-2,3-semiquinone + 2 H2O in the endoplasmic reticulum. peroxidase (2-hydroxyestrone) (EC 1.11.1.7, 1.11.1.8, 1.11.2.2), encoded by MPO or TPO or PRDX6 or EPX or LPO.
- 2-hydroxyestrone-1-S-glutathione <-> estrone-2,3-quinone + GSH in the mitochondria. glutathione transferase (2-hydroxyestrone-1-S-glutathione) (EC 2.5.1.18), encoded by MGST1 or GSTO2 or GSTP1 or MGST2 or GSTZ1 or GSTT2B or GSTM1 or GSTM5 or GSTM3 or MGST3 or GSTO1 or HPGDS or GSTM4 or GSTA4 or GSTA3 or GSTA5 or GSTK1 or GSTM2 or GSTA1 or GSTA2. PMID 9380738, 12119004, 12119004, 12119004, 12119004, 9380738, 9380738, 9380738.
- 2-hydroxyestrone-4-S-glutathione <-> estrone-2,3-quinone + GSH in the mitochondria. glutathione transferase (2-hydroxyestrone-4-S-glutathione) (EC 2.5.1.18), encoded by MGST1 or GSTO2 or GSTP1 or MGST2 or GSTZ1 or GSTT2B or GSTM1 or GSTM5 or GSTM3 or MGST3 or GSTO1 or HPGDS or GSTM4 or GSTA4 or GSTA3 or GSTA5 or GSTK1 or GSTM2 or GSTA1 or GSTA2. PMID 9380738.
- 4-hydroxyestrone-2-S-glutathione <-> estrone-3,4-quinone + GSH in the mitochondria. glutathione transferase (4-hydroxyestrone-2-S-glutathione) (EC 2.5.1.18), encoded by MGST1 or GSTO2 or GSTP1 or MGST2 or GSTZ1 or GSTT2B or GSTM1 or GSTM5 or GSTM3 or MGST3 or GSTO1 or HPGDS or GSTM4 or GSTA4 or GSTA3 or GSTA5 or GSTK1 or GSTM2 or GSTA1 or GSTA2. PMID 9380738, 12119004, 12119004, 12119004, 9380738, 12119004, 9380738, 9380738.
- 17beta-estradiol-3,4-quinone + GSH <-> 4-hydroxy-17beta-estradiol-2-S-glutathione in the mitochondria. glutathione transferase (17beta-estradiol-3,4-quinone) (EC 2.5.1.18), encoded by MGST1 or GSTO2 or GSTP1 or MGST2 or GSTZ1 or GSTT2B or GSTM1 or GSTM5 or GSTM3 or MGST3 or GSTO1 or HPGDS or GSTM4 or GSTA4 or GSTA3 or GSTA5 or GSTK1 or GSTM2 or GSTA1 or GSTA2. PMID 12119004, 9380738, 9380738, 12119004, 9380738, 12119004, 9380738, 12119004.
- 17beta-estradiol-2,3-quinone + GSH <-> 2-hydroxy-17beta-estradiol-4-S-glutathione in the mitochondria. glutathione transferase (17beta-estradiol-2,3-quinone) (EC 2.5.1.18), encoded by MGST1 or GSTO2 or GSTP1 or MGST2 or GSTZ1 or GSTT2B or GSTM1 or GSTM5 or GSTM3 or MGST3 or GSTO1 or HPGDS or GSTM4 or GSTA4 or GSTA3 or GSTA5 or GSTK1 or GSTM2 or GSTA1 or GSTA2. PMID 9705753.
- 17beta-estradiol-2,3-quinone + GSH <-> 2-hydroxy-17beta-estradiol-1-S-glutathione in the mitochondria. glutathione transferase (17beta-estradiol-2,3-quinone) (EC 2.5.1.18), encoded by MGST1 or GSTO2 or GSTP1 or MGST2 or GSTZ1 or GSTT2B or GSTM1 or GSTM5 or GSTM3 or MGST3 or GSTO1 or HPGDS or GSTM4 or GSTA4 or GSTA3 or GSTA5 or GSTK1 or GSTM2 or GSTA1 or GSTA2. PMID 9380738.
- 2-hydroxyestrone-1-S-glutathione <-> estrone-2,3-quinone + GSH in the endoplasmic reticulum. glutathione transferase (2-hydroxyestrone-1-S-glutathione) (EC 2.5.1.18), encoded by MGST1 or GSTO2 or GSTP1 or MGST2 or GSTZ1 or GSTT2B or GSTM1 or GSTM5 or GSTM3 or MGST3 or GSTO1 or HPGDS or GSTM4 or GSTA4 or GSTA3 or GSTA5 or GSTK1 or GSTM2 or GSTA1 or GSTA2. PMID 9380738, 12119004, 12119004, 12119004, 12119004, 9380738, 9380738, 9380738.
- 2-hydroxyestrone-4-S-glutathione <-> estrone-2,3-quinone + GSH in the endoplasmic reticulum. glutathione transferase (2-hydroxyestrone-4-S-glutathione) (EC 2.5.1.18), encoded by MGST1 or GSTO2 or GSTP1 or MGST2 or GSTZ1 or GSTT2B or GSTM1 or GSTM5 or GSTM3 or MGST3 or GSTO1 or HPGDS or GSTM4 or GSTA4 or GSTA3 or GSTA5 or GSTK1 or GSTM2 or GSTA1 or GSTA2. PMID 9380738.
- 4-hydroxyestrone-2-S-glutathione <-> estrone-3,4-quinone + GSH in the endoplasmic reticulum. glutathione transferase (4-hydroxyestrone-2-S-glutathione) (EC 2.5.1.18), encoded by MGST1 or GSTO2 or GSTP1 or MGST2 or GSTZ1 or GSTT2B or GSTM1 or GSTM5 or GSTM3 or MGST3 or GSTO1 or HPGDS or GSTM4 or GSTA4 or GSTA3 or GSTA5 or GSTK1 or GSTM2 or GSTA1 or GSTA2. PMID 9380738, 12119004, 12119004, 12119004, 9380738, 12119004, 9380738, 9380738.
- 17beta-estradiol-3,4-quinone + GSH <-> 4-hydroxy-17beta-estradiol-2-S-glutathione in the endoplasmic reticulum. glutathione transferase (17beta-estradiol-3,4-quinone) (EC 2.5.1.18), encoded by MGST1 or GSTO2 or GSTP1 or MGST2 or GSTZ1 or GSTT2B or GSTM1 or GSTM5 or GSTM3 or MGST3 or GSTO1 or HPGDS or GSTM4 or GSTA4 or GSTA3 or GSTA5 or GSTK1 or GSTM2 or GSTA1 or GSTA2. PMID 12119004, 9380738, 9380738, 12119004, 9380738, 12119004, 9380738, 12119004.
- 17beta-estradiol-2,3-quinone + GSH <-> 2-hydroxy-17beta-estradiol-4-S-glutathione in the endoplasmic reticulum. glutathione transferase (17beta-estradiol-2,3-quinone) (EC 2.5.1.18), encoded by MGST1 or GSTO2 or GSTP1 or MGST2 or GSTZ1 or GSTT2B or GSTM1 or GSTM5 or GSTM3 or MGST3 or GSTO1 or HPGDS or GSTM4 or GSTA4 or GSTA3 or GSTA5 or GSTK1 or GSTM2 or GSTA1 or GSTA2. PMID 9705753.
- 17beta-estradiol-2,3-quinone + GSH <-> 2-hydroxy-17beta-estradiol-1-S-glutathione in the endoplasmic reticulum. glutathione transferase (17beta-estradiol-2,3-quinone) (EC 2.5.1.18), encoded by MGST1 or GSTO2 or GSTP1 or MGST2 or GSTZ1 or GSTT2B or GSTM1 or GSTM5 or GSTM3 or MGST3 or GSTO1 or HPGDS or GSTM4 or GSTA4 or GSTA3 or GSTA5 or GSTK1 or GSTM2 or GSTA1 or GSTA2. PMID 9380738.
- 2-hydroxyestrone-1-S-glutathione <-> estrone-2,3-quinone + GSH in the peroxisome. glutathione transferase (2-hydroxyestrone-1-S-glutathione) (EC 2.5.1.18), encoded by MGST1 or GSTO2 or GSTP1 or MGST2 or GSTZ1 or GSTT2B or GSTM1 or GSTM5 or GSTM3 or MGST3 or GSTO1 or HPGDS or GSTM4 or GSTA4 or GSTA3 or GSTA5 or GSTK1 or GSTM2 or GSTA1 or GSTA2. PMID 9380738, 12119004, 12119004, 12119004, 12119004, 9380738, 9380738, 9380738.
- 2-hydroxyestrone-4-S-glutathione <-> estrone-2,3-quinone + GSH in the peroxisome. glutathione transferase (2-hydroxyestrone-4-S-glutathione) (EC 2.5.1.18), encoded by MGST1 or GSTO2 or GSTP1 or MGST2 or GSTZ1 or GSTT2B or GSTM1 or GSTM5 or GSTM3 or MGST3 or GSTO1 or HPGDS or GSTM4 or GSTA4 or GSTA3 or GSTA5 or GSTK1 or GSTM2 or GSTA1 or GSTA2. PMID 9380738.
- 4-hydroxyestrone-2-S-glutathione <-> estrone-3,4-quinone + GSH in the peroxisome. glutathione transferase (4-hydroxyestrone-2-S-glutathione) (EC 2.5.1.18), encoded by MGST1 or GSTO2 or GSTP1 or MGST2 or GSTZ1 or GSTT2B or GSTM1 or GSTM5 or GSTM3 or MGST3 or GSTO1 or HPGDS or GSTM4 or GSTA4 or GSTA3 or GSTA5 or GSTK1 or GSTM2 or GSTA1 or GSTA2. PMID 9380738, 12119004, 12119004, 12119004, 9380738, 12119004, 9380738, 9380738.
- 17beta-estradiol-3,4-quinone + GSH <-> 4-hydroxy-17beta-estradiol-2-S-glutathione in the peroxisome. glutathione transferase (17beta-estradiol-3,4-quinone) (EC 2.5.1.18), encoded by MGST1 or GSTO2 or GSTP1 or MGST2 or GSTZ1 or GSTT2B or GSTM1 or GSTM5 or GSTM3 or MGST3 or GSTO1 or HPGDS or GSTM4 or GSTA4 or GSTA3 or GSTA5 or GSTK1 or GSTM2 or GSTA1 or GSTA2. PMID 12119004, 9380738, 9380738, 12119004, 9380738, 12119004, 9380738, 12119004.
- 17beta-estradiol-2,3-quinone + GSH <-> 2-hydroxy-17beta-estradiol-4-S-glutathione in the peroxisome. glutathione transferase (17beta-estradiol-2,3-quinone) (EC 2.5.1.18), encoded by MGST1 or GSTO2 or GSTP1 or MGST2 or GSTZ1 or GSTT2B or GSTM1 or GSTM5 or GSTM3 or MGST3 or GSTO1 or HPGDS or GSTM4 or GSTA4 or GSTA3 or GSTA5 or GSTK1 or GSTM2 or GSTA1 or GSTA2. PMID 9705753.
- 17beta-estradiol-2,3-quinone + GSH <-> 2-hydroxy-17beta-estradiol-1-S-glutathione in the peroxisome. glutathione transferase (17beta-estradiol-2,3-quinone) (EC 2.5.1.18), encoded by MGST1 or GSTO2 or GSTP1 or MGST2 or GSTZ1 or GSTT2B or GSTM1 or GSTM5 or GSTM3 or MGST3 or GSTO1 or HPGDS or GSTM4 or GSTA4 or GSTA3 or GSTA5 or GSTK1 or GSTM2 or GSTA1 or GSTA2. PMID 9380738.
- 17beta-estradiol-3,4-semiquinone + 2 H2O <-> 4-hydroxy-17beta-estradiol + H2O2 in the lysosome. peroxidase (17beta-estradiol-3,4-semiquinone) (EC 1.11.1.7, 1.11.1.8, 1.11.2.2), encoded by MPO or PRDX6 or EPX or LPO.
- 17beta-estradiol-3,4-semiquinone + O2 -> 17beta-estradiol-3,4-quinone + O2- in the cytosol. 17beta-estradiol-3,4-semiquinone to 17beta-estradiol-3,4-quinone conversion, no gene assigned. PMID 9380738, 9380738, 9380738.
- 17beta-estradiol-2,3-semiquinone + 2 H2O <-> 2-hydroxyestradiol-17beta + H+ + H2O2 in the lysosome. peroxidase (17beta-estradiol-2,3-semiquinone) (EC 1.11.1.7, 1.11.1.8, 1.11.2.2), encoded by MPO or TPO or PRDX6 or EPX or LPO.
- 17beta-estradiol-2,3-semiquinone + O2 -> 17beta-estradiol-2,3-quinone + H+ + O2- in the cytosol. 17beta-estradiol-2,3-semiquinone to 17beta-estradiol-2,3-quinone conversion, no gene assigned. PMID 9380738, 9380738, 9380738.